C_beijerinckii_791 (DriesClose/Validation-PaRMMoSaHN): 3-chlorocatechol degradation I (ortho)
Organism: an organism or community that the file does not name
3 reactions and 4 genes.

reaction | equation | compartment | EC | gene rule | PMID
3-oxoadipate:NAD+ oxidoreductase | H+ + NADH + Maleylacetate → NAD + 3-Oxoadipate | cytosol | 1.3.1.32 | HFBJIN_04055 or HFBJIN_11770 or HFBJIN_13430 or HFBJIN_25270 | -
3-oxoadipate:NADP+ oxidoreductase | H+ + NADPH + Maleylacetate → NADP + 3-Oxoadipate | cytosol | 1.3.1.32 | HFBJIN_04055 or HFBJIN_11770 or HFBJIN_13430 or HFBJIN_25270 | -
maleylacetate reductase | H+ + NADH + 5-Methylmaleylacetate → NAD + 2-Methyl-3-oxoadipate | cytosol | 1.3.1.32 | HFBJIN_04055 or HFBJIN_11770 or HFBJIN_13430 or HFBJIN_25270 | -